One subsystem of AGORA2 Campylobacter coli 59 2, a genome-scale metabolic model of Campylobacter coli 59 2, version 2.01: 12 reactions and 20 genes.

1. 2-Hydroxybutyrate:NAD+ Oxidoreductase, EC 1.1.1.27
   2-Hydroxybutyrate + NAD+ ⇌ 2-Oxobutanoate + H+ + NADH  (cytosol)
   Genes: CCO6_RS07290
   Rhea 36374; KEGG R01000; MetaNetX MNXR94796

2. ATP:branched-chain-fatty-acid 1-phosphotransferase
   ATP + H+ + Isobutyrate, 2-Methylpropanoate ⇌ 2-Methylpropanoyl phosphate + ADP  (cytosol)
   Genes: FOC43_RS01210 [WP_002777587.1]

3. 3-Oxopropanoate:NADP+ oxidoreductase (decarboxylating, CoA-acetylating)
   CoA + 3-oxopropanoate + NADP+ ⇌ H+ + Malonyl-CoA + NADPH  (cytosol)
   Genes: CCO6_RS06400 or WP_002783302.1
   MetaNetX MNXR8994

4. Malonyl CoA pyruvate carboxytransferase
   Malonyl-CoA + Pyruvate ⇌ Acetyl-CoA + Oxaloacetate  (cytosol)
   Genes: FOC43_RS02125 [WP_002777170.1] or CCO6_RS01265
   MetaNetX MNXR14578

5. 2-Methylcitrate Synthase, EC 2.3.3.5
   H2O + Oxaloacetate + Propanoyl-CoA → 2-methylcitrate(3-) + CoA + H+  (cytosol)
   Genes: WP_002818401.1 or CCO6_RS07690
   Rhea 23783; KEGG R00931; MetaNetX MNXR101417

6. 2-methylcitrate dehydratase, EC 4.2.1.79
   2-methylcitrate(3-) → (Z)-but-2-ene-1,2,3-tricarboxylate + H2O  (cytosol)
   Genes: WP_002818399.1 or CCO6_RS07695 or WP_002818268.1
   MetaNetX MNXR33677

7. 2-methylisocitrate dehydratase, EC 4.2.1.99
   (Z)-but-2-ene-1,2,3-tricarboxylate + H2O → (2S,3R)-3-hydroxybutane-1,2,3-tricarboxylate  (cytosol)

8. methylisocitrate lyase, EC 4.1.3.30
   (2S,3R)-3-hydroxybutane-1,2,3-tricarboxylate ⇌ Pyruvate + Succinate  (cytosol)
   Genes: CCO6_RS07685 or WP_002782044.1
   MetaNetX MNXR3442

9. S 2 Methyl 3 oxopropanoyl CoA pyruvate carboxyltransferase
   (S)-methylmalonyl-CoA(5-) + Pyruvate ⇌ Oxaloacetate + Propanoyl-CoA  (cytosol)
   Genes: CCO6_RS01265 or FOC43_RS02125 [WP_002777170.1]
   MetaNetX MNXR84576

10. Phosphate acetyltransferase, EC 2.3.1.8
   phosphate + Propanoyl-CoA → CoA + Propanoyl phosphate  (cytosol)
   Genes: WP_002784232.1 or CCO6_RS04025
   MetaNetX MNXR4501

11. Propionate kinase, EC 2.7.2.1
   ADP + Propanoyl phosphate ⇌ ATP + Propionate  (cytosol)
   Genes: CCO6_RS04020 or WP_002814330.1
   MetaNetX MNXR4375

12. Acetate Coenzyme A Ligase (ADP-Forming), EC 6.2.1.13
   ATP + CoA + Propionate → ADP + phosphate + Propanoyl-CoA  (cytosol)
   Genes: (CCO6_RS07680 or CCO6_RS01945 or WP_002779507.1) and unknown gene
   MetaNetX MNXR95221

Subsystem: Propanoate metabolism